# Carbon fixation pathways in prokaryotes - Wolbachia endosymbiont of Onchocerca ochengi
KEGG pathway woo00720
Organism: Wolbachia endosymbiont of Onchocerca ochengi (Prokaryotes > Bacteria > Alphaproteobacteria > Wolbachia)
The steps and any description are KEGG's general ones. This genome's genes are matched to them by orthology.
Class: Metabolism > Energy metabolism

Carbon fixation is an important pathway for autotrophs living in various environments. Plants and cyanobacteria fix CO2 as organic compounds using solar energy mainly by the reductive pentose phosphate cycle (also called Calvin cycle, Calvin-Benson cycle, or Calvin-Benson-Bassham cycle). There are, at least, five additional carbon fixation pathways known to exist in autotrophic bacteria and archaea, which differ in reducing compounds, energy source, and oxygen sensitivity of enzymes. (i) The reductive citric acid cycle (Arnon-Buchanan cycle) is found in microaerophiles and anaerobes, such as green sulfur bacteria. In one complete turn of this cycle, four molecules of CO2 are fixed by the enzymes that are sensitive to oxygen, resulting in the production of one molecule of oxaloacetate, which is itself an intermediate of the cycle. (ii) The reductive acetyl-CoA pathway (Wood-Ljungdahl pathway) is found in strictly anaerobic bacteria and archaea (Proteobacteria, Planctomycetes, Spirochaetes, and Euryarchaeota), some of which are methane-forming. A bifunctional enzyme, carbon monoxide dehydrogenase/acetyl-CoA synthase, catalyzes the reactions from CO2 to CO and from CO2 to a methyl group, and then to generate acetyl-CoA. (iii) The 3-hydroxypropionate bicycle is found in some green non-sulphur bacteria of the family Chloroflexaceae. In one complete turn of this bicycle, three molecules of bicarbonate are converted into one molecule of pyruvate. In addition, this bicycle provides the secondary benefit of useful intermediates for biosynthesis: acetyl-CoA, glyoxylate, and succinyl-CoA. (iv) The hydroxypropionate-hydroxybutyrate cycle is found in aerobic Crenarchaeota, Acidianus, Metallosphaera, and Sulfolobales. Some of the intermediates and the carboxylation reactions are the same as in the 3-hydroxypropionate bicycle. One complete turn of this cycle generates two molecules of acetyl-CoA, one of which is reutilized in the the cycle and the other is removed for cell material biosynthesis. (v) The dicarboxylate-hydroxybutyrate cycle was named after its intermediates: succinate (a kind of dicarboxylate) and hydroxybutyrate. This cycle has been found only in Ignicoccus hospitals, a strictly anaerobic hyperthermophilic archaea. Recent genome study suggests that this cycle may exist in Desulfurococcales (to which Ignicoccus belongs) and Thermoproteales (a taxon close to the origin of archaea). The first half of the cycle, from acetyl-CoA to succinate-CoA, corresponds to the reductive citric acid cycle and the latter half of the cycle, from succinate-CoA to two molecules of acetyl-CoA, corresponds to the hydroxypropionate-hydroxybutyrate cycle.

## Reductive citrate cycle (Arnon-Buchanan cycle) (module M00173, partly present)
(1) Acetyl-CoA => Pyruvate. Reaction R01196 or R10866. No gene is listed for this step.
(2) Pyruvate => Phosphoenolpyruvate. ATP + Pyruvate + Orthophosphate <=> AMP + Phosphoenolpyruvate + Diphosphate (R00206, EC 2.7.9.1). Catalysed by pyruvate, orthophosphate dikinase: wOo_09800.
(3) Phosphoenolpyruvate => Oxaloacetate. Reaction R00345. No gene is listed for this step.
(4) Oxaloacetate => (S)-Malate. (S)-Malate + NAD+ <=> Oxaloacetate + NADH + H+ (R00342, EC 1.1.1.37). Catalysed by malate dehydrogenase: wOo_07720.
(5) (S)-Malate <=> Fumarate. (S)-Malate <=> Fumarate + H2O (R01082, EC 4.2.1.2). Catalysed by fumarate hydratase, class II: wOo_01260.
(6) Fumarate <=> Succinate. Quinone + Succinate <=> Hydroquinone + Fumarate (R02164, EC 1.3.5.1). Catalysed by succinate dehydrogenase flavoprotein subunit: wOo_05140; succinate dehydrogenase iron-sulfur subunit: wOo_05410; succinate dehydrogenase cytochrome b subunit: wOo_10120; succinate dehydrogenase membrane anchor subunit: wOo_10110.
(7) Succinate => Succinyl-CoA. ATP + Succinate + CoA <=> ADP + Orthophosphate + Succinyl-CoA (R00405, EC 6.2.1.5). Catalysed by succinyl-CoA synthetase alpha subunit: wOo_09270; succinyl-CoA synthetase beta subunit: wOo_09280.
(8) Succinyl-CoA => 2-Oxoglutarate. Reaction R01197. No gene is listed for this step.
(9) 2-Oxoglutarate => Isocitrate. Isocitrate + NADP+ <=> 2-Oxoglutarate + CO2 + NADPH + H+ (R00267, EC 1.1.1.42). Catalysed by isocitrate dehydrogenase: wOo_02330.
(10) Isocitrate => cis-Aconitate. Isocitrate <=> cis-Aconitate + H2O (R01900, EC 4.2.1.3). Catalysed by aconitate hydratase A / 2-methylisocitrate dehydratase: wOo_08300.
(11) cis-Aconitate => Citrate. Citrate <=> cis-Aconitate + H2O (R01325, EC 4.2.1.3). Catalysed by aconitate hydratase A / 2-methylisocitrate dehydratase: wOo_08300.
(12) Citrate => (3S)-Citryl-CoA. Reaction R01322. No gene is listed for this step.
(13) (3S)-Citryl-CoA => Oxaloacetate + Acetyl-CoA. Reaction R00354. No gene is listed for this step.

## Further reactions
* 10-Formyltetrahydrofolate => 5,10-Methenyltetrahydrofolate. 5,10-Methenyltetrahydrofolate + H2O <=> 10-Formyltetrahydrofolate + H+ (R01655, EC 3.5.4.9). Catalysed by methylenetetrahydrofolate dehydrogenase (NADP+) / methenyltetrahydrofolate cyclohydrolase: wOo_03180.
* 5,10-Methenyltetrahydrofolate => 5,10-Methylenetetrahydrofolate. 5,10-Methylenetetrahydrofolate + NADP+ <=> 5,10-Methenyltetrahydrofolate + NADPH (R01220, EC 1.5.1.5). Catalysed by methylenetetrahydrofolate dehydrogenase (NADP+) / methenyltetrahydrofolate cyclohydrolase: wOo_03180.
